Pathway: RNA degradation - Mesomycoplasma hyopneumoniae J
KEGG pathway mhj03018
Organism: Mesomycoplasma hyopneumoniae J (Prokaryotes > Bacteria > Mycoplasmatota > Mesomycoplasma)
The steps and any description are KEGG's general ones. This genome's genes are matched to them by orthology.
Class: Genetic Information Processing > Folding, sorting and degradation

[Genes]
  pfkA (MHJ_0107): 6-phosphofructokinase 1 [K00850; EC 2.7.1.11]
  eno (MHJ_0242): enolase 1/2/3 [K01689; EC 4.2.1.11]
  dnaK (MHJ_0063): molecular chaperone DnaK [K04043]
  vacB (MHJ_0033): ribonuclease R [K12573; EC 3.1.13.1]
  MHJ_0089: conserved hypothetical protein [K12574; EC 3.1.-.-]
